muropeptide degradation in an organism or community that the file does not name
Subsystem of filtered-Reactions.tbl (DriesClose/Validation-PaRMMoSaHN), a genome-scale metabolic model of an organism or community that the file does not name. It holds 12 reactions and 2 genes.

reaction | equation | compartment | EC | gene rule | PMID
rxn00650_c0: L-cysteinylglycine dipeptidase | H2O + Cys-Gly -> L-Cysteine + Glycine | cytosol | 3.4.13.18 | NOEMGP_02995 or NOEMGP_09650 | -
rxn00865_c0: Nalpha-(beta-alanyl)-L-histidine hydrolase | H2O + Carnosine <-> beta-Alanine + L-Histidine | cytosol | 3.4.13.18 | NOEMGP_02995 or NOEMGP_09650 | -
rxn01464_c0: alpha-Aminobutyryl histidine hydrolase | H2O + Homocarnosine <-> L-Histidine + GABA | cytosol | 3.4.13.18 | NOEMGP_02995 or NOEMGP_09650 | -
rxn08775_c0: L-alanyl-gamma-L-glutamate peptidase | H2O + L-alanine-L-glutamate <-> L-Glutamate + L-Alanine | cytosol | 3.4.13.18 | NOEMGP_02995 or NOEMGP_09650 | -
rxn12633_c0: aminopeptidase | H2O + ala-L-asp-L -> L-Aspartate + L-Alanine | cytosol | 3.4.13.18 | NOEMGP_02995 or NOEMGP_09650 | -
rxn12635_c0: aminopeptidase | H2O + Gly-Met -> L-Methionine + Glycine | cytosol | 3.4.13.18 | NOEMGP_02995 or NOEMGP_09650 | -
rxn12637_c0: aminopeptidase | H2O + gly-asp-L -> L-Aspartate + Glycine | cytosol | 3.4.13.18 | NOEMGP_02995 or NOEMGP_09650 | -
rxn12639_c0: aminopeptidase | H2O + Ala-Gln -> L-Glutamine + L-Alanine | cytosol | 3.4.13.18 | NOEMGP_02995 or NOEMGP_09650 | -
rxn12641_c0: aminopeptidase | H2O + L-alanylglycine -> L-Alanine + Glycine | cytosol | 3.4.13.18 | NOEMGP_02995 or NOEMGP_09650 | -
rxn12642_c0: aminopeptidase | H2O + Ala-His -> L-Alanine + L-Histidine | cytosol | 3.4.13.18 | NOEMGP_02995 or NOEMGP_09650 | -
rxn12643_c0: aminopeptidase | H2O + Ala-Leu -> L-Alanine + L-Leucine | cytosol | 3.4.13.18 | NOEMGP_02995 or NOEMGP_09650 | -
rxn12646_c0: aminopeptidase | H2O + Gly-Gln -> L-Glutamine + Glycine | cytosol | 3.4.13.18 | NOEMGP_02995 or NOEMGP_09650 | -